9-cis, 11-trans-octadecadienoyl-CoA degradation (isomerase-dependent, yeast) in an organism or community that the file does not name
Subsystem of 376_genome (pavan-kumar-s/community_modelling), a genome-scale metabolic model of an organism or community that the file does not name. It holds 5 reactions and 1 gene.

1. acyl-CoA oxidase (octadecanoyl-CoA), peroxisomal, EC 1.3.3.6
   H+ + O2 + strcoa -> H2O2 + (2E)-Octadecenoyl-CoA  (cytosol)
   Genes: NODE_9_128667_129710

2. acyl-CoA oxidase (hexadecanoyl-CoA), peroxisomal, EC 1.3.3.6
   O2 + Palmitoyl-CoA -> H2O2 + (2E)-Hexadecenoyl-CoA  (cytosol)
   Genes: NODE_9_128667_129710

3. acyl-CoA oxidase, EC 1.3.3.6
   O2 + Myristoyl-CoA -> H2O2 + (2E)-Tetradecenoyl-CoA  (cytosol)
   Genes: NODE_9_128667_129710

4. acyl-CoA oxidase (dodecanoyl-CoA), peroxisomal, EC 1.3.3.6
   O2 + Lauroyl-CoA -> H2O2 + (2E)-Dodecenoyl-CoA  (cytosol)
   Genes: NODE_9_128667_129710

5. acyl-CoA oxidase (decanoyl-CoA), peroxisomal, EC 1.3.3.6
   O2 + Decanoyl-CoA -> H2O2 + (2E)-Decenoyl-CoA  (cytosol)
   Genes: NODE_9_128667_129710